Degradation of aromatic compounds - Acutalibacter muris
KEGG pathway amur01220
Organism: Acutalibacter muris (Prokaryotes > Bacteria > Clostridia > Acutalibacter)
Projected from a reference pathway through KEGG orthologs, so not all of it need apply to this organism.
Class: Pathway map

Microorganisms are known to be capable of degrading diverse chemical substances including man-made chemicals in the environment that are mostly aromatic compounds. This diagram illustrates combination patterns of reaction modules for biodegradation of aromatic compounds, consisting of three main types of ring dihydroxylation modules, followed by meta- or ortho-cleavage modules, together with an optional preprocessing module for converting methyl group to carboxyl group on the aromatic ring.

## Reactions
2-Hydroxymuconate <=> gamma-Oxalocrotonate (R03966, EC 5.3.2.6). Catalysed by 4-oxalocrotonate tautomerase: ADH66_03415, ADH66_16410.
Acetaldehyde => Acetyl-CoA. Acetaldehyde + CoA + NAD+ <=> Acetyl-CoA + NADH + H+ (R00228, EC 1.2.1.10). Catalysed by acetaldehyde dehydrogenase / alcohol dehydrogenase: ADH66_04705.
2-Hydroxy-5-methyl-cis,cis-muconate <=> 2-Oxo-5-methyl-cis-muconate (R05389, EC 5.3.2.6). Catalysed by 4-oxalocrotonate tautomerase: ADH66_03415, ADH66_16410.
2-Carboxy-2,5-dihydro-5-oxofuran-2-acetate => 2-Oxo-2,3-dihydrofuran-5-acetate. 2-Carboxy-2,5-dihydro-5-oxofuran-2-acetate <=> 2-Oxo-2,3-dihydrofuran-5-acetate + CO2 (R03470, EC 4.1.1.44). Catalysed by 4-carboxymuconolactone decarboxylase: ADH66_10410, ADH66_10475.
1-Hydroxymethylnaphthalene => 1-Naphthaldehyde. 1-Hydroxymethylnaphthalene + NAD+ <=> 1-Naphthaldehyde + NADH + H+ (R06917, EC 1.1.1.1). Catalysed by acetaldehyde dehydrogenase / alcohol dehydrogenase: ADH66_04705.
(2-Naphthyl)methanol => 2-Naphthaldehyde. (2-Naphthyl)methanol + NAD+ <=> 2-Naphthaldehyde + NADH + H+ (R06927, EC 1.1.1.1). Catalysed by acetaldehyde dehydrogenase / alcohol dehydrogenase: ADH66_04705.
